# Cardiolipin Biosynthesis CL(10:0/14:0/17:0/i-20:0) (SMP0177514, PW179206)

Organism: Homo sapiens
Category: Metabolite Pathway / Metabolic

## Description
Cardiolipin (CL) is an important component of the inner mitochondrial membrane where it constitutes about 20% of the total lipid composition. It is essential for the optimal function of numerous enzymes that are involved in mitochondrial energy metabolism (Wikipedia). Cardiolipin biosynthesis occurs mainly in the mitochondria, but there also exists an alternative synthesis route for CDP-diacylglycerol that takes place in the endoplasmic reticulum. This second route may supplement this pathway. All membrane-localized enzymes are coloured dark green in the image. First, dihydroxyacetone phosphate (or glycerone phosphate) from glycolysis is used by the cytosolic enzyme glycerol-3-phosphate dehydrogenase [NAD(+)] to synthesize sn-glycerol 3-phosphate. Second, the mitochondrial outer membrane enzyme glycerol-3-phosphate acyltransferase esterifies an acyl-group to the sn-1 position of sn-glycerol 3-phosphate to form 1-acyl-sn-glycerol 3-phosphate (lysophosphatidic acid or LPA). Third, the enzyme 1-acyl-sn-glycerol-3-phosphate acyltransferase converts LPA into phosphatidic acid (PA or 1,2-diacyl-sn-glycerol 3-phosphate) by esterifying an acyl-group to the sn-2 position of the glycerol backbone. PA is then transferred to the inner mitochondrial membrane to continue cardiolipin synthesis. Fourth, magnesium-dependent phosphatidate cytidylyltransferase catalyzes the conversion of PA into CDP-diacylglycerol. Fifth, CDP-diacylglycerol--glycerol-3-phosphate 3-phosphatidyltransferase synthesizes phosphatidylglycerophosphate (PGP). Sixth, phosphatidylglycerophosphatase and protein-tyrosine phosphatase dephosphorylates PGP to form phosphatidylglycerol (PG). Last, cardiolipin synthase catalyzes the synthesis of cardiolipin by transferring a phosphatidyl group from a second CDP-diacylglycerol to PG. It requires a divalent metal cation cofactor.

## References
PMID 16678169, PMID 21173190, PMID 22409430, PMID 16460752, PMID 24549054, PMID 7772607, PMID 14702039, PMID 17974005